One subsystem of lane122s000519_bin.2.s (franciscozorrilla/soil_auxo), a genome-scale metabolic model of an organism or community that the file does not name: 95 reactions and 1 gene.
The model file names no subsystems; reactions are grouped by the subsystem or pathway that their identifiers have in BiGG, VMH, KEGG or MetaCyc, so a group may be only a fragment of its pathway.

- L-alanine-D-glutamate-meso-2,6-diaminoheptanedioate [extracellular space] <-> L-alanine-D-glutamate-meso-2,6-diaminoheptanedioate [periplasm]. LalaDgluMdap (tripeptide) transport via diffusion (extracellular to periplasm), no gene assigned. MetaNetX MNXR94971.
- L-alanine-D-glutamate-meso-2,6-diaminoheptanedioate-D-alanine [extracellular space] <-> L-alanine-D-glutamate-meso-2,6-diaminoheptanedioate-D-alanine [periplasm]. LalaDgluMdapDala (pentapeptide) transport via diffusion (extracellular to periplasm), no gene assigned. MetaNetX MNXR95051.
- 5-Dehydro-D-gluconate [extracellular space] <-> 5-Dehydro-D-gluconate [periplasm]. 5-Dehydro-D-gluconate transport via diffusion (extracellular to periplasm), no gene assigned. MetaNetX MNXR95067.
- N-Acetyl-D-glucosamine [extracellular space] <-> N-Acetyl-D-glucosamine [periplasm]. N-Acetyl-D-glucosamine transport via diffusion (extracellular to periplasm), no gene assigned. MetaNetX MNXR95252.
- Acetate [extracellular space] <-> Acetate [periplasm]. Acetate transport via diffusion (extracellular to periplasm), encoded by NODE_2_length_783444_cov_68_266427_378. Rhea 27814, 27815; MetaNetX MNXR95431.
- L-Alanine [extracellular space] <-> L-Alanine [periplasm]. L-alanine transport via diffusion (extracellular to periplasm), no gene assigned. MetaNetX MNXR95706.
- N-Acetyl-D-glucosamine(anhydrous)N-Acetylmuramic acid [extracellular space] <-> N-Acetyl-D-glucosamine(anhydrous)N-Acetylmuramic acid [periplasm]. GlcNAc-anhMurNAc transport via diffusion (extracellular to periplasm), no gene assigned. MetaNetX MNXR95839.
- L-Arabinose [extracellular space] <-> L-Arabinose [periplasm]. L-arabinose transport via diffusion (extracellular to periplasm), no gene assigned. MetaNetX MNXR95913.
- L-Arginine [extracellular space] <-> L-Arginine [periplasm]. L-arginine transport via diffusion (extracellular to periplasm), no gene assigned. Rhea 32143, 32144; MetaNetX MNXR95951.
- L-Asparagine [extracellular space] <-> L-Asparagine [periplasm]. L-asparagine transport via diffusion (extracellular to periplasm), no gene assigned. MetaNetX MNXR96069.
- L-Aspartate [extracellular space] <-> L-Aspartate [periplasm]. L-aspartate transport via diffusion (extracellular to periplasm), no gene assigned. MetaNetX MNXR96107.
- Beta-Alanine [extracellular space] <-> Beta-Alanine [periplasm]. Beta-alanine transport via diffusion (extracellular to periplasm), no gene assigned. MetaNetX MNXR95682.
- Butanesulfonate [extracellular space] <-> Butanesulfonate [periplasm]. Butanesulfonate transport via diffusion (extracellular to periplasm), encoded by NODE_2_length_783444_cov_68_266427_378. MetaNetX MNXR96351.
- Butyrate (n-C4:0) [extracellular space] <-> Butyrate (n-C4:0) [periplasm]. Butyrate transport via diffusion (extracellular to periplasm), encoded by NODE_2_length_783444_cov_68_266427_378. MetaNetX MNXR96352.
- Calcium [extracellular space] <-> Calcium [periplasm]. Calcium (Ca+2) transport via diffusion (extracellular to periplasm) (EC 3.6.3.8), encoded by NODE_2_length_783444_cov_68_266427_378. Rhea 29671, 29672; MetaNetX MNXR96436.
- Cadmium [extracellular space] <-> Cadmium [periplasm]. Cadmium (Cd+2) transport via diffusion (extracellular to periplasm), encoded by NODE_2_length_783444_cov_68_266427_378. Rhea 28707, 28708; MetaNetX MNXR96499.
- Cys Gly [extracellular space] <-> Cys Gly [periplasm]. L-Cysteinylglycine transport via diffusion (extracellular to periplasm), no gene assigned. MetaNetX MNXR96658.
- Chloride [extracellular space] <-> Chloride [periplasm]. Chloride (Cl-1) transport via diffusion (extracellular to periplasm), encoded by NODE_2_length_783444_cov_68_266427_378. Rhea 29823, 29824; MetaNetX MNXR96797.
- CO2 [extracellular space] <-> CO2 [periplasm]. CO2 transport via diffusion (extracellular to periplasm), encoded by NODE_2_length_783444_cov_68_266427_378 (can also be spontaneous). MetaNetX MNXR96810.
- Co2+ [extracellular space] <-> Co2+ [periplasm]. Cobalt (Co+2) transport via diffusion (extracellular to periplasm), encoded by NODE_2_length_783444_cov_68_266427_378. Rhea 28578, 28579; MetaNetX MNXR96821.
- L-Carnitine [extracellular space] <-> L-Carnitine [periplasm]. L-carnitine transport via diffusion (extracellular to periplasm), no gene assigned. Rhea 34959, 34960; MetaNetX MNXR96906.
- Copper [extracellular space] <-> Copper [periplasm]. Copper (Cu+2) transport via diffusion (extracellular to periplasm), encoded by NODE_2_length_783444_cov_68_266427_378. Rhea 28703, 28704; MetaNetX MNXR96951.
- Cu+ [extracellular space] <-> Cu+ [periplasm]. Copper (Cu+1) transport via diffusion (extracellular to periplasm), encoded by NODE_2_length_783444_cov_68_266427_378. MetaNetX MNXR96954.
- Hydrogen cyanide [extracellular space] <-> Hydrogen cyanide [periplasm]. Cyanide transport via diffusion (extracellular to periplasm), no gene assigned. MetaNetX MNXR96957.
- L-Cysteine [extracellular space] <-> L-Cysteine [periplasm]. L-cysteine transport via diffusion (extracellular to periplasm), no gene assigned. Rhea 29655, 29656; MetaNetX MNXR97029.
- D-Serine [extracellular space] <-> D-Serine [periplasm]. D-serine transport via diffusion (extracellular to periplasm), no gene assigned. Rhea 29455, 29456; MetaNetX MNXR97799.
- Ethanesulfonate [extracellular space] <-> Ethanesulfonate [periplasm]. Ethanesulfonate transport via diffusion (extracellular to periplasm), encoded by NODE_2_length_783444_cov_68_266427_378. MetaNetX MNXR97978.
- Ethanol [extracellular space] <-> Ethanol [periplasm]. Ethanol transport via diffusion (extracellular to periplasm), encoded by NODE_2_length_783444_cov_68_266427_378. Rhea 35267, 35268; MetaNetX MNXR97980.
- Fe2+ [extracellular space] <-> Fe2+ [periplasm]. Iron (II) transport via diffusion (extracellular to periplasm), encoded by NODE_2_length_783444_cov_68_266427_378. Rhea 28486, 28487; MetaNetX MNXR99505.
- Iron (Fe3+) [extracellular space] <-> Iron (Fe3+) [periplasm]. Iron (III) transport via diffusion (extracellular to periplasm), encoded by NODE_2_length_783444_cov_68_266427_378. Rhea 34971, 34972; MetaNetX MNXR99522.
- Formate [extracellular space] <-> Formate [periplasm]. Formate transport via diffusion (extracellular to periplasm), encoded by NODE_2_length_783444_cov_68_266427_378. Rhea 29679, 29680; MetaNetX MNXR99620.
- D-Fructose [extracellular space] <-> D-Fructose [periplasm]. D-fructose transport via diffusion (extracellular to periplasm), no gene assigned. MetaNetX MNXR99663.
- Sn-Glycero-3-phosphocholine [extracellular space] <-> Sn-Glycero-3-phosphocholine [periplasm]. Glycero-3-phosphocholine transport via diffusion (extracellular to periplasm), no gene assigned. Rhea 32911, 32912; MetaNetX MNXR99874.
- D-Galactonate [extracellular space] <-> D-Galactonate [periplasm]. D-galactonate transport via diffusion (extracellular to periplasm), no gene assigned. MetaNetX MNXR99961.
- D-Galactarate [extracellular space] <-> D-Galactarate [periplasm]. D-galactarte transport via diffusion (extracellular to periplasm), no gene assigned. Rhea 28478, 28479; MetaNetX MNXR99963.
- D-Galacturonate [extracellular space] <-> D-Galacturonate [periplasm]. D-galacturonate transport via diffusion (extracellular to periplasm), encoded by NODE_2_length_783444_cov_68_266427_378. MetaNetX MNXR100021.
- D-Galactose [extracellular space] <-> D-Galactose [periplasm]. D-galactose transport via diffusion (extracellular to periplasm), no gene assigned. Rhea 34915, 34916; MetaNetX MNXR100025.
- D-Gluconate [extracellular space] <-> D-Gluconate [periplasm]. D-gluconate transport via diffusion (extracellular to periplasm), no gene assigned. MetaNetX MNXR100210.
- D-Glucarate [extracellular space] <-> D-Glucarate [periplasm]. D-glucarate transport via diffusion (extracellular to periplasm), no gene assigned. Rhea 28474, 28475; MetaNetX MNXR100222.
- D-Glucuronate [extracellular space] <-> D-Glucuronate [periplasm]. D-glucuronat transport via diffusion (extracellular to periplasm), encoded by NODE_2_length_783444_cov_68_266427_378. MetaNetX MNXR100235.
- L-Glutamine [extracellular space] <-> L-Glutamine [periplasm]. L-glutamine transport via diffusion (extracellular to periplasm), no gene assigned. MetaNetX MNXR100259.
- L-Glutamate [extracellular space] <-> L-Glutamate [periplasm]. L-glutamate transport via diffusion (extracellular to periplasm), no gene assigned. MetaNetX MNXR100301.
- Glycine betaine [extracellular space] <-> Glycine betaine [periplasm]. Glycine betaine transport via diffusion (extracellular to periplasm), no gene assigned. Rhea 28943, 28944; MetaNetX MNXR100317.
- (R)-Glycerate [extracellular space] <-> (R)-Glycerate [periplasm]. D-glycerate transport via diffusion (extracellular to periplasm), no gene assigned. MetaNetX MNXR100323.
- Glycerol [extracellular space] <-> Glycerol [periplasm]. Glycerol transport via diffusion (extracellular to periplasm), encoded by NODE_2_length_783444_cov_68_266427_378. Rhea 29675, 29676; MetaNetX MNXR100343.
- H2O [extracellular space] <-> H2O [periplasm]. H2O transport via diffusion (extracellular to periplasm), encoded by NODE_2_length_783444_cov_68_266427_378 (can also be spontaneous). Rhea 29667, 29668; MetaNetX MNXR98641.
- Hydrogen [extracellular space] <-> Hydrogen [periplasm]. Hydrogen transport via diffusion (extracellular to periplasm), encoded by NODE_2_length_783444_cov_68_266427_378. MetaNetX MNXR100495.
- Mercury charged 2 [extracellular space] <-> Mercury charged 2 [periplasm]. Mercury (Hg+2) transport via diffusion (extracellular to periplasm), no gene assigned. Rhea 32815, 32816; MetaNetX MNXR100625.
- L-Histidine [extracellular space] <-> L-Histidine [periplasm]. L-histidine transport via diffusion (extracellular to periplasm), no gene assigned. MetaNetX MNXR100649.
- Hypoxanthine [extracellular space] <-> Hypoxanthine [periplasm]. Hypoxanthine transport via diffusion (extracellular to periplasm), encoded by NODE_2_length_783444_cov_68_266427_378. MetaNetX MNXR100749.
- H+ [extracellular space] <-> H+ [periplasm]. Proton transport via diffusion (extracellular to periplasm), encoded by NODE_2_length_783444_cov_68_266427_378. Rhea 34979, 34980; MetaNetX MNXR100765.
- L-Idonate [extracellular space] <-> L-Idonate [periplasm]. L-idonate transport via diffusion (extracellular to periplasm), no gene assigned. MetaNetX MNXR100804.
- L-Isoleucine [extracellular space] <-> L-Isoleucine [periplasm]. L-isoleucine transport via diffusion (extracellular to periplasm), encoded by NODE_2_length_783444_cov_68_266427_378. MetaNetX MNXR100824.
- Indole [extracellular space] <-> Indole [periplasm]. Indole transport via diffusion (extracellular to periplasm), no gene assigned. MetaNetX MNXR100836.
- Isethionic acid [extracellular space] <-> Isethionic acid [periplasm]. Isethionate transport via diffusion (extracellular to periplasm), encoded by NODE_2_length_783444_cov_68_266427_378. MetaNetX MNXR100881.
- Potassium [extracellular space] <-> Potassium [periplasm]. Potassium transport via diffusion (extracellular to periplasm), encoded by NODE_2_length_783444_cov_68_266427_378. Rhea 29463, 29464; MetaNetX MNXR100950.
- L-alanine-L-glutamate [extracellular space] <-> L-alanine-L-glutamate [periplasm]. L-alanyl-L-glutamate transport via diffusion (extracellular to periplasm), no gene assigned. Rhea 35135, 35136; MetaNetX MNXR101005.
- L-Leucine [extracellular space] <-> L-Leucine [periplasm]. L-leucine transport via diffusion (extracellular to periplasm), encoded by NODE_2_length_783444_cov_68_266427_378. MetaNetX MNXR101057.
- L-Lysine [extracellular space] <-> L-Lysine [periplasm]. L-lysine transport via diffusion (extracellular to periplasm), encoded by NODE_2_length_783444_cov_68_266427_378. MetaNetX MNXR101269.
- 2(alpha-D-Mannosyl)-D-glycerate [extracellular space] <-> 2(alpha-D-Mannosyl)-D-glycerate [periplasm]. 2-O-alpha-mannosyl-D-glycerate transport via diffusion (extracellular to periplasm), no gene assigned. MetaNetX MNXR101395.
- Methanol [extracellular space] <-> Methanol [periplasm]. Methanol transport via diffusion (extracellular to periplasm), encoded by NODE_2_length_783444_cov_68_266427_378 (can also be spontaneous). Rhea 34871, 34872; MetaNetX MNXR101464.
- L-Methionine [extracellular space] <-> L-Methionine [periplasm]. L-methionine transport via diffusion (extracellular to periplasm), no gene assigned. MetaNetX MNXR101493.
- Magnesium [extracellular space] <-> Magnesium [periplasm]. Magnesium (Mg+2) transport via diffusion (extracellular to periplasm), encoded by NODE_2_length_783444_cov_68_266427_378. Rhea 29827, 29828; MetaNetX MNXR101507.
- Manganese [extracellular space] <-> Manganese [periplasm]. Manganese (Mn+2) transport via diffusion (extracellular to periplasm), encoded by NODE_2_length_783444_cov_68_266427_378. Rhea 28699, 28700; MetaNetX MNXR101670.
- Molybdate [extracellular space] <-> Molybdate [periplasm]. Molybdate transport via diffusion (extracellular to periplasm), encoded by NODE_2_length_783444_cov_68_266427_378. Rhea 34907, 34908; MetaNetX MNXR101690.
- Methanesulfonate [extracellular space] <-> Methanesulfonate [periplasm]. Methanesulfonate transport via diffusion (extracellular to periplasm), encoded by NODE_2_length_783444_cov_68_266427_378. MetaNetX MNXR101742.
- Sodium [extracellular space] <-> Sodium [periplasm]. Sodium transport via diffusion (extracellular to periplasm), encoded by NODE_2_length_783444_cov_68_266427_378. Rhea 34963, 34964; MetaNetX MNXR101804.
- Ammonium [extracellular space] <-> Ammonium [periplasm]. Ammonia transport via diffusion (extracellular to periplasm), encoded by NODE_2_length_783444_cov_68_266427_378 (can also be spontaneous). Rhea 28747, 28748; MetaNetX MNXR101950.
- Nickel [extracellular space] <-> Nickel [periplasm]. Nickel transport via diffusion (extracellular to periplasm), encoded by NODE_2_length_783444_cov_68_266427_378. Rhea 29831, 29832; MetaNetX MNXR101958.
- Nitrite [extracellular space] <-> Nitrite [periplasm]. Nitrite transport via diffusion (extracellular to periplasm), encoded by NODE_2_length_783444_cov_68_266427_378. Rhea 28983, 28984; MetaNetX MNXR101912.
- Nitrate [extracellular space] <-> Nitrate [periplasm]. Nitrate transport via diffusion (extracellular to periplasm), encoded by NODE_2_length_783444_cov_68_266427_378. Rhea 34923, 34924; MetaNetX MNXR101992.
- Nitric oxide [extracellular space] <-> Nitric oxide [periplasm]. Nitric oxide transport via diffusion (extracellular to periplasm), no gene assigned. MetaNetX MNXR101998.
- O2 [extracellular space] <-> O2 [periplasm]. Oxygen transport via diffusion (extracellular to periplasm), spontaneous (no gene). MetaNetX MNXR102090.
- L-Phenylalanine [extracellular space] <-> L-Phenylalanine [periplasm]. L-phenylalanine transport via diffusion (extracellular to periplasm), no gene assigned. Rhea 27950, 27951; MetaNetX MNXR102637.
- Phosphate [extracellular space] <-> Phosphate [periplasm]. Phosphate transport via diffusion (extracellular to periplasm), encoded by NODE_2_length_783444_cov_68_266427_378. Rhea 32823, 32824; MetaNetX MNXR102871.
- Propionate (n-C3:0) [extracellular space] <-> Propionate (n-C3:0) [periplasm]. Propionate transport via diffusion, encoded by NODE_2_length_783444_cov_68_266427_378. MetaNetX MNXR103094.
- L-Prolinylglycine [extracellular space] <-> L-Prolinylglycine [periplasm]. L-Prolinylglycine transport via diffusion (extracellular to periplasm), no gene assigned. MetaNetX MNXR103191.
- L-Proline [extracellular space] <-> L-Proline [periplasm]. L-proline transport via diffusion (extracellular to periplasm), no gene assigned. MetaNetX MNXR103213.
- Putrescine [extracellular space] <-> Putrescine [periplasm]. Putrescine transport via diffusion (extracellular to periplasm), no gene assigned. MetaNetX MNXR103339.
- Pyruvate [extracellular space] <-> Pyruvate [periplasm]. Pyruvate transport via diffusion (extracellular to periplasm), encoded by NODE_2_length_783444_cov_68_266427_378. MetaNetX MNXR103384.
- D-Ribose [extracellular space] <-> D-Ribose [periplasm]. Ribose transport via diffusion (extracellular to periplasm), no gene assigned. MetaNetX MNXR104036.
- Selenate [extracellular space] <-> Selenate [periplasm]. Selenate transport via diffusion (extracellular to periplasm), no gene assigned. Rhea 34887, 34888; MetaNetX MNXR104327.
- Selenite [extracellular space] <-> Selenite [periplasm]. Selenite transport via diffusion (extracellular to periplasm), no gene assigned. Rhea 34891, 34892; MetaNetX MNXR104325.
- Sulfite [extracellular space] <-> Sulfite [periplasm]. Sulfite transport via diffusion (extracellular to periplasm), encoded by NODE_2_length_783444_cov_68_266427_378. MetaNetX MNXR104460.
- Sulfate [extracellular space] <-> Sulfate [periplasm]. Sulfate transport via diffusion (extracellular to periplasm), encoded by NODE_2_length_783444_cov_68_266427_378. Rhea 34983, 34984; MetaNetX MNXR104469.
- Sulfoacetate [extracellular space] <-> Sulfoacetate [periplasm]. Sulfoaceate transport via diffusion (extracellular to periplasm), encoded by NODE_2_length_783444_cov_68_266427_378. MetaNetX MNXR104646.
- Taurine [extracellular space] <-> Taurine [periplasm]. Taurine transport via diffusion (extracellular to periplasm), encoded by NODE_2_length_783444_cov_68_266427_378. MetaNetX MNXR104733.
- Thiocyanate [extracellular space] <-> Thiocyanate [periplasm]. Thiocyanate transport via diffusion (extracellular to periplasm), no gene assigned. MetaNetX MNXR104749.
- L-Threonine [extracellular space] <-> L-Threonine [periplasm]. L-threonine transport via diffusion (extracellular to periplasm), no gene assigned. Rhea 35019, 35020; MetaNetX MNXR104852.
- Trehalose [extracellular space] <-> Trehalose [periplasm]. Trehalose transport via diffusion (extracellular to periplasm), no gene assigned. Rhea 17629, 17630; MetaNetX MNXR104933.
- L-Tryptophan [extracellular space] <-> L-Tryptophan [periplasm]. L-tryptophan transport via diffusion (extracellular to periplasm), no gene assigned. MetaNetX MNXR104949.
- Thiosulfate [extracellular space] <-> Thiosulfate [periplasm]. Thiosulfate transport via diffusion (extracellular to periplasm), encoded by NODE_2_length_783444_cov_68_266427_378. Rhea 32807, 32808; MetaNetX MNXR104966.
- L-Tyrosine [extracellular space] <-> L-Tyrosine [periplasm]. L-tyrosine transport via diffusion (extracellular to periplasm), no gene assigned. MetaNetX MNXR105002.
- L-Valine [extracellular space] <-> L-Valine [periplasm]. L-valine transport via diffusion (extracellular to periplasm), encoded by NODE_2_length_783444_cov_68_266427_378. Rhea 29703, 29704; MetaNetX MNXR105190.
- Zinc [extracellular space] <-> Zinc [periplasm]. Zinc (Zn+2) transport via diffusion (extracellular to periplasm), encoded by NODE_2_length_783444_cov_68_266427_378. Rhea 29351, 29352; MetaNetX MNXR105280.

Subsystem: Transport, Outer Membrane Porin